Gut microbiome atlas model msp_1070: Styrene degradation
Organism: [Butyricicoccus] pullicaecorum (metagenomic species pangenome msp_1070)
4 reactions.
The model file names no subsystems; reactions are grouped by the subsystem or pathway that their identifiers have in BiGG, VMH, KEGG or MetaCyc, so a group may be only a fragment of its pathway.

1. 2-Hydroxy-6-oxoocta-2,4,7-trienoate formylhydrolase, EC 3.7.1.9
   H2O + 2-Hydroxy-6-oxoocta-2,4,7-trienoate → H+ + Acrylate + Oxopent-4-enoate  (cytosol)

2. rxn03798, EC 2.8.3.1
   Acetate + Lactoyl-CoA ⇌ Acetyl-CoA + L-Lactate  (cytosol)

3. AMID5, EC 3.5.1.4
   H2O + Acrylamide → NH3 + Acrylate  (cytosol)

4. phenylacetonitrile aminohydrolase, EC 3.5.5.1
   NH3 + PACT → 2 H2O + H+ + Benzyl cyanide  (cytosol)